Lipopolysaccharide biosynthesis in Sinorhizobium meliloti (strain BL225C)
Subsystem of Path2Models BMID000000142230, a genome-scale metabolic model of Sinorhizobium meliloti (strain BL225C). It holds 10 reactions and 9 genes.
The model assigns no subsystems; reactions are grouped by the KEGG pathway of their KEGG reaction, so a group may be only a fragment of its pathway. Arrows are two-way because the pipeline did not curate directions.

1. R05146, EC 2.3.1.-
   (KDO)2-(lauroyl)-lipid IVA + holo-[acyl-carrier protein] <=> a dodecanoyl-[acp] + (KDO)2-lipid IVA  (intracellular)
   Genes: SinmeB_1749
   KEGG R05146

2. CMP-3-deoxy-D-manno-oct-2-ulosonate:(KDO)-lipid IVA 3-deoxy-D-manno-oct-2-ulosonate transferase, EC 2.4.99.13
   H(+) + CMP + (KDO)2-lipid IVA <=> (KDO)-lipid IVA + CMP-3-deoxy-D-manno-octulosonate  (intracellular)
   Genes: SinmeB_0423
   KEGG R05074, R06285

3. CTP:3-deoxy-D-manno-octulosonate cytidylyltransferase, EC 2.7.7.38
   H(+) + diphosphate(3-) + CMP-3-deoxy-D-manno-octulosonate <=> CTP(3-) + 3-deoxy-D-manno-octulosonate  (intracellular)
   Genes: SinmeB_3327
   KEGG R03351

4. CMP-3-deoxy-D-manno-oct-2-ulosonate:lipid IVA 3-deoxy-D-manno-oct-2-ulosonate transferase, EC 2.4.99.12
   H(+) + (KDO)-lipid IVA + CMP <=> lipid IVA(4-) + CMP-3-deoxy-D-manno-octulosonate  (intracellular)
   Genes: SinmeB_0423
   KEGG R04658

5. ATP:2,3,2',3'-tetrakis(3-hydroxytetradecanoyl)-D-glucosaminyl-beta-D-1,6-glucosaminyl-alpha-phosphate 4-O'-phosphotransferase, EC 2.7.1.130
   H(+) + lipid IVA(4-) + ADP <=> lipid A disaccharide + ATP  (intracellular)
   Genes: SinmeB_0425
   KEGG R04657

6. UDP-2,3-bis(3-hydroxytetradecanoyl)glucosamine:2,3-bis-(3-hydroxytetradecanoyl)-alpha-D-glucosaminyl-1-phosphate 2,3-bis(3-hydroxytetradecanoyl)-glucosaminyltransferase, EC 2.4.1.182
   H(+) + lipid A disaccharide + UDP <=> UDP-2,3-bis(3-hydroxytetradecanoyl)-D-glucosamine(2-) + lipid X(2-)  (intracellular)
   Genes: SinmeB_1138
   KEGG R04606

7. (3R)-3-hydroxymyristoyl-[acyl-carrier protein]:UDP-3-O-[(3R)-3-hydroxymyristoyl]-alpha-D-glucosamine N-acetyltransferase, EC 2.3.1.191
   UDP-2,3-bis(3-hydroxytetradecanoyl)-D-glucosamine(2-) + holo-[acyl-carrier protein] <=> (3R)-3-Hydroxytetradecanoyl-[acyl-carrier protein] + UDP-3-O-[(3R)-3-hydroxytetradecanoyl]-D-glucosamine(1-)  (intracellular)
   Genes: SinmeB_1134
   KEGG R04550

8. (R)-3-Hydroxytetradecanoly-[acyl-carrier-protein]:UDP-N-acetyl-glucosamine 3-O-(3-hydroxytetradecanoyl)transferase, EC 2.3.1.129
   UDP-3-O-[(3R)-3-hydroxytetradecanoyl]-N-acetyl-alpha-D-glucosamine + holo-[acyl-carrier protein] <=> (3R)-3-Hydroxytetradecanoyl-[acyl-carrier protein] + UDP-N-acetyl-alpha-D-glucosamine(2-)  (intracellular)
   Genes: SinmeB_1136
   KEGG R04567

9. UDP-3-O-[(3R)-3-hydroxymyristoyl]-N-acetylglucosamine amidohydrolase, EC 3.5.1.108
   H2O + UDP-3-O-[(3R)-3-hydroxytetradecanoyl]-N-acetyl-alpha-D-glucosamine <=> UDP-3-O-[(3R)-3-hydroxytetradecanoyl]-D-glucosamine(1-) + acetate  (intracellular)
   Genes: SinmeB_1991
   KEGG R04587

10. phosphoenolpyruvate:D-arabinose-5-phosphate C-(1-carboxyvinyl)transferase (phosphate-hydrolysing, 2-carboxy-2-oxoethyl-forming), EC 2.5.1.55, 4.1.2.16
   D-arabinose 5-phosphate + H2O + phosphoenolpyruvate <=> 8-phosphonato-3-deoxy-D-manno-oct-2-ulosonate(3-) + phosphate  (intracellular)
   Genes: SinmeB_1072
   KEGG R03254